One subsystem of 947033.5 (emmamglass/ProbioticsAndWomensHealth), a genome-scale metabolic model of Legionella steelei: 4 reactions and 6 genes.
The model file names no subsystems; reactions are grouped by the subsystem or pathway that their identifiers have in BiGG, VMH, KEGG or MetaCyc, so a group may be only a fragment of its pathway.
Identifiers like sld:T261_0279 are KEGG genes, often of other species, which seem to stand in for this genome's matching genes.

- Glucurone + 2 H2O + NAD <=> D-Glucarate + NADH + 3 H+ in the cytosol. D-Glucuronolactone:NAD+ oxidoreductase (EC 1.2.1.3), encoded by sld:T261_0279 or lcj:NCTC11976_03022 or lcj:NCTC11976_02015 or six:BSY16_73.
- L-Gulonolactone + H2O <=> Gulonate + H+ in the cytosol. L-Gulono-1,4-lactone lactonohydrolase (EC 3.1.1.17, 3.1.1.25), encoded by sfk:KY5_7883c.
- O2 + L-Gulonolactone => L-xylo-Hexulonolactone + H2O2 in the cytosol. L-Gulono-1,4-Lactone:Oxygen 2-Oxidoreductase (EC 1.1.3.8), encoded by mict:FIU95_07405.
- L-Ascorbate + H+ <=> L-xylo-Hexulonolactone in the cytosol. rxn00449 (EC 1.1.3.8), encoded by mict:FIU95_07405.

Genes: sld:T261_0279, lcj:NCTC11976_03022, lcj:NCTC11976_02015, six:BSY16_73, sfk:KY5_7883c, mict:FIU95_07405

Subsystem: Ascorbate and aldarate metabolism